One subsystem of iCN718 strain model 470.1822, a genome-scale metabolic model of Acinetobacter baumannii strain 470.1822: 12 reactions and 10 genes.

- L Cystine C6H12N2O4S2 + H2O -> Ammonium + Pyruvate + Thiocysteine in the cytosol. L-Cystine Lysteine-lyase (deaminating) (EC 4.4.1.1, 4.4.1.8, 4.4.1.), encoded by ABAYE0405.
- D-Cysteine + H2O <-> Hydrogen sulfide + Ammonium + Pyruvate in the cytosol. D-cysteine desulfhydrase (EC 4.4.1.15), encoded by ABAYE3037.
- O-Acetyl-L-serine + Hydrogen sulfide -> Acetate + L-Cysteine + H+ in the cytosol. Cysteine synthase (EC 2.5.1.47, 2.5.1.65), encoded by ABAYE3184 or ABAYE3696.
- L-Cysteate + 2-Oxoglutarate <-> Acetate + L-Glutamate in the cytosol. ASPA1, encoded by ABAYE0951.
- L-Glutamate + Mercaptopyruvate -> 2-Oxoglutarate + L-Cysteine in the cytosol. Cysteine transaminase (EC 2.6.1.1, 2.6.1.3), encoded by ABAYE0951.
- 3-Sulfino-L-alanine + 2-Oxoglutarate -> 3-Sulfinopyruvate + L-Glutamate in the cytosol. ASPA2, encoded by ABAYE0951.
- L-Cysteine + H2O -> Hydrogen sulfide + Ammonium + Pyruvate in the cytosol. Cysteine Desulfhydrase (EC 4.4.1.1, 4.4.1.28, 4.4.1.8), encoded by ABAYE0405.
- ATP C10H12N5O13P3 + L-Cysteine + TRNA(Cys) -> AMP C10H12N5O7P + L-Cysteinyl-tRNA(Cys) + Diphosphate in the cytosol. Cysteinyl-tRNA synthetase (EC 6.1.1.15, 6.1.1.16), encoded by ABAYE2493.
- Acetyl-CoA + L-Serine <-> O-Acetyl-L-serine + CoA in the cytosol. Serine O-acetyltransferase (EC 2.3.1.30), encoded by ABAYE2191 or ABAYE2248.
- O-Acetyl-L-serine + Thiosulfate -> Acetate + S-Sulfo-L-cysteine in the cytosol. O-acetyl-L-serine sulfhydrylase (EC 2.5.1.47), encoded by ABAYE3184 or ABAYE3696.
- O-Acetyl-L-serine + Reduced thioredoxin + Thiosulfate -> Acetate + L-Cysteine + H+ + Sulfite + Oxidized thioredoxin in the cytosol. Cysteine synthase  Thiosulfate (EC 2.5.1.47, 2.5.1.49, 4.2.99.8), encoded by ABAYE3184 or ABAYE3696 or ABAYE0264.
- L-Serine -> 2-Aminoacrylate + H2O in the cytosol. L-Serine hydro-lyase (EC 4.3.1.17), encoded by ABAYE2377.

Subsystem: Cysteine metabolism